A KEGG organism pathway
Organism: Streptomyces hygroscopicus subsp. jinggangensis 5008 (Prokaryotes > Bacteria > Actinomycetota > Streptomyces)
Derived from the reference map by orthology, which does not show that the pathway is active here.

Reaction sequence 1 (genes listed for only part of it)
(1) L-Lysine => 5-Aminopentanamide. L-Lysine + Oxygen <=> 5-Aminopentanamide + CO2 + H2O (R00449, EC 1.13.12.2). Catalysed by lysine 2-monooxygenase: SHJG_2887.
(2) 5-Aminopentanamide => 5-Aminopentanoate. 5-Aminopentanamide + H2O <=> 5-Aminopentanoate + Ammonia (R02273, EC 3.5.1.30). Catalysed by 5-aminopentanamidase: SHJG_2888.
(3) 5-Aminopentanoate <=> 5-Oxopentanoate. 5-Aminopentanoate + 2-Oxoglutarate <=> 5-Oxopentanoate + L-Glutamate (R02274, EC 2.6.1.48). Catalysed by 4-aminobutyrate aminotransferase / (S)-3-amino-2-methylpropionate transaminase / 5-aminovalerate transaminase: SHJG_6772.
(4) 5-Oxopentanoate <=> Glutarate. 5-Oxopentanoate + NAD+ + H2O <=> Glutarate + NADH + H+ (R02401, EC 1.2.1.20). Catalysed by succinate-semialdehyde dehydrogenase / glutarate-semialdehyde dehydrogenase: SHJG_2643, SHJG_5879.
(5) Glutarate + 2-Oxoglutarate => (S)-2-Hydroxyglutarate + Succinate. Reaction R12216. No gene is listed for this step.
(6) (S)-2-Hydroxyglutarate => 2-Oxoglutarate. (S)-2-Hydroxyglutarate + Quinone <=> 2-Oxoglutarate + Hydroquinone (R12217, EC 1.1.5.13). Catalysed by (S)-2-hydroxyglutarate dehydrogenase: SHJG_4968.
(7) From the product of step 4: Glutarate => Glutaryl-CoA. Reaction R13035. No gene is listed for this step.
(8) Glutaryl-CoA => Crotonoyl-CoA. Glutaryl-CoA + Electron-transferring flavoprotein <=> Crotonoyl-CoA + Reduced electron-transferring flavoprotein + CO2 (R02488, EC 1.3.8.6). Catalysed by glutaryl-CoA dehydrogenase: SHJG_3198.
(9) Crotonoyl-CoA => (S)-3-Hydroxybutanoyl-CoA. (S)-3-Hydroxybutanoyl-CoA <=> Crotonoyl-CoA + H2O (R03026, EC 4.2.1.17). Catalysed by enoyl-CoA hydratase: SHJG_6541; 3-hydroxyacyl-CoA dehydrogenase / enoyl-CoA hydratase / 3-hydroxybutyryl-CoA epimerase: SHJG_7626.
(10) (S)-3-Hydroxybutanoyl-CoA <=> Acetoacetyl-CoA. (S)-3-Hydroxybutanoyl-CoA + NAD+ <=> Acetoacetyl-CoA + NADH + H+ (R01975, EC 1.1.1.35). Catalysed by 3-hydroxyacyl-CoA dehydrogenase / enoyl-CoA hydratase / 3-hydroxybutyryl-CoA epimerase: SHJG_7626.
(11) Acetoacetyl-CoA => Acetyl-CoA. 2 Acetyl-CoA <=> CoA + Acetoacetyl-CoA (R00238, EC 2.3.1.9). Catalysed by acetyl-CoA C-acetyltransferase: SHJG_6479, SHJG_4552, SHJG_7625, SHJG_3829, SHJG_3498.

Further reactions
* Enzyme N6-(dihydrolipoyl)lysine => Enzyme N6-(lipoyl)lysine. Enzyme N6-(dihydrolipoyl)lysine + NAD+ <=> Enzyme N6-(lipoyl)lysine + NADH + H+ (R07618, EC 1.8.1.4). Catalysed by dihydrolipoyl dehydrogenase: SHJG_0780, SHJG_3659, SHJG_2462, SHJG_7157.
* Cadaverine => 5-Aminopentanal. Cadaverine + 2-Oxoglutarate <=> 5-Aminopentanal + L-Glutamate (R12214, EC 2.6.1.82). Catalysed by putrescine aminotransferase: SHJG_0313.
* L-Lysine => N6-(L-1,3-Dicarboxypropyl)-L-lysine. N6-(L-1,3-Dicarboxypropyl)-L-lysine + NAD+ + H2O <=> L-Lysine + 2-Oxoglutarate + NADH + H+ (R00715, EC 1.5.1.7). Catalysed by saccharopine dehydrogenase (NAD+, L-lysine forming): SHJG_7558.
* 4-Trimethylammoniobutanal => 4-Trimethylammoniobutanoate. 4-Trimethylammoniobutanal + NAD+ + H2O <=> 4-Trimethylammoniobutanoate + NADH + H+ (R03283, EC 1.2.1.3). Catalysed by aldehyde dehydrogenase (NAD+): SHJG_6026, SHJG_3155, SHJG_5519, SHJG_2175, SHJG_0115, SHJG_0850.

Name of this pathway: Lysine degradation - Streptomyces hygroscopicus subsp. jinggangensis 5008
KEGG pathway shy00310
Class: Metabolism > Amino acid metabolism
